140.36 (emmamglass/PATHGENN): Glutathione metabolism
Organism: Borrelia hermsii
3 reactions and 2 genes.
The model file names no subsystems; reactions are grouped by the subsystem or pathway that their identifiers have in BiGG, VMH, KEGG or MetaCyc, so a group may be only a fragment of its pathway.
The model names genes by KEGG entries, such as bhr:BH0608. These are probably homologs, not this organism's own genes.

1. GLUTATHIONE PEROXIDASE 6 (rxn33349_c), EC 1.11.1.9
   H2O2 + 2 GSH -> 2 H2O + Oxidized glutathione  (cytosol)
   Genes: bhr:BH0519A

2. Cytosol Aminopeptidase (rxn31689_c), EC 3.4.11.1, 3.4.11.2, 3.4.11.23
   R-S-Cysteinylglycine + H2O <-> R-S-Alanine + Glycine  (cytosol)
   Genes: bhr:BH0608

3. L-cysteinylglycine dipeptidase (rxn32991_c), EC 3.4.11.1, 3.4.11.2, 3.4.11.23
   Cys-Gly + H2O <-> Glycine + L-Cysteine  (cytosol)
   Genes: bhr:BH0608

Genes: bhr:BH0519A, bhr:BH0608